A KEGG organism pathway
Organism: Thioclava litoralis (Prokaryotes > Bacteria > Alphaproteobacteria > Thioclava)
Projected from a reference pathway through KEGG orthologs, so not all of it need apply to this organism.
Only part of this genome's gene assignments is listed here.

Reaction sequence 1
1. D-Fructose 6-phosphate + D-Glyceraldehyde 3-phosphate <=> D-Erythrose 4-phosphate + D-Xylulose 5-phosphate (R01067, EC 2.2.1.1). Catalysed by transketolase: tkt (RPE78_00475).
2. D-Erythrose 4-phosphate + D-Fructose 6-phosphate <=> Sedoheptulose 7-phosphate + D-Glyceraldehyde 3-phosphate. Sedoheptulose 7-phosphate + D-Glyceraldehyde 3-phosphate <=> D-Erythrose 4-phosphate + D-Fructose 6-phosphate (R08575, EC 2.2.1.2). Catalysed by transaldolase: fsa (RPE78_04100).
3. Sedoheptulose 7-phosphate + D-Glyceraldehyde 3-phosphate <=> D-Ribose 5-phosphate + D-Xylulose 5-phosphate (R01641, EC 2.2.1.1). Catalysed by transketolase: tkt.
4. D-Xylulose 5-phosphate <=> D-Ribulose 5-phosphate. D-Ribulose 5-phosphate <=> D-Xylulose 5-phosphate (R01529, EC 5.1.3.1). Catalysed by ribulose-phosphate 3-epimerase: rpe (RPE78_12595).
5. D-Ribulose 5-phosphate <=> D-Ribose 5-phosphate. D-Ribose 5-phosphate <=> D-Ribulose 5-phosphate (R01056, EC 5.3.1.6). Catalysed by ribose 5-phosphate isomerase A: rpiA (RPE78_01800).

Reaction sequence 2 (genes listed for only part of it)
1. Oxaloacetate + Propanoyl-CoA <=> 2-Methylcitrate. 2-Methylcitrate + CoA <=> Propanoyl-CoA + Oxaloacetate + H2O (R00931, EC 2.3.3.5). Catalysed by 2-methylcitrate synthase: prpC (RPE78_16195).
2. 2-Methylcitrate <=> 2-Methyl-trans-aconitate. Reaction R11263.
3. 2-Methyl-trans-aconitate <=> (Z)-But-2-ene-1,2,3-tricarboxylate. Reaction R11264.
4. (Z)-But-2-ene-1,2,3-tricarboxylate <=> (2S,3R)-3-Hydroxybutane-1,2,3-tricarboxylate. (2S,3R)-3-Hydroxybutane-1,2,3-tricarboxylate <=> (Z)-But-2-ene-1,2,3-tricarboxylate + H2O (R04425, EC 4.2.1.99). Catalysed by aconitate hydratase 2 / 2-methylisocitrate dehydratase: RPE78_05520; aconitate hydratase A / 2-methylisocitrate dehydratase: acnA (RPE78_00495).
5. (2S,3R)-3-Hydroxybutane-1,2,3-tricarboxylate <=> Succinate. (2S,3R)-3-Hydroxybutane-1,2,3-tricarboxylate <=> Pyruvate + Succinate (R00409, EC 4.1.3.30). Catalysed by methylisocitrate lyase: prpB (RPE78_16200).
6. Succinate <=> Fumarate. Quinone + Succinate <=> Hydroquinone + Fumarate (R02164, EC 1.3.5.1). Catalysed by succinate dehydrogenase flavoprotein subunit: sdhA (RPE78_08295); succinate dehydrogenase iron-sulfur subunit: RPE78_08305; succinate dehydrogenase cytochrome b subunit: sdhC (RPE78_08285); succinate dehydrogenase membrane anchor subunit: sdhD (RPE78_08290).
7. Fumarate <=> (S)-Malate. (S)-Malate <=> Fumarate + H2O (R01082, EC 4.2.1.2). Catalysed by fumarate hydratase, class II: fumC (RPE78_11905).
8. (S)-Malate <=> Oxaloacetate. (S)-Malate + NAD+ <=> Oxaloacetate + NADH + H+ (R00342, EC 1.1.1.37). Catalysed by malate dehydrogenase: mdh (RPE78_08245). Alternatively: (S)-Malate + Quinone <=> Oxaloacetate + Hydroquinone (R00361, EC 1.1.5.4). Catalysed by malate dehydrogenase (quinone): mqo (RPE78_17450).

Reaction sequence 3 (genes listed for only part of it)
1. L-Aspartate <=> 4-Phospho-L-aspartate. ATP + L-Aspartate <=> ADP + 4-Phospho-L-aspartate (R00480, EC 2.7.2.4). Catalysed by aspartate kinase: RPE78_07855.
2. 4-Phospho-L-aspartate <=> L-Aspartate 4-semialdehyde. Reaction R02291.
3. L-Aspartate 4-semialdehyde <=> L-2,4-Diaminobutanoate. L-Glutamate + L-Aspartate 4-semialdehyde <=> 2-Oxoglutarate + L-2,4-Diaminobutanoate (R06977, EC 2.6.1.76). Catalysed by diaminobutyrate-2-oxoglutarate transaminase: ectB (RPE78_07845).
4. L-2,4-Diaminobutanoate <=> N(gamma)-Acetyldiaminobutyrate. L-2,4-Diaminobutanoate + Acetyl-CoA <=> N(gamma)-Acetyldiaminobutyrate + CoA (R06978, EC 2.3.1.178). Catalysed by L-2,4-diaminobutyric acid acetyltransferase: ectA (RPE78_07840).
5. N(gamma)-Acetyldiaminobutyrate <=> Ectoine. N(gamma)-Acetyldiaminobutyrate <=> H2O + Ectoine (R06979, EC 4.2.1.108). Catalysed by L-ectoine synthase: RPE78_07850.

Reaction sequence 4
1. beta-D-Glucose 6-phosphate <=> D-Glucono-1,5-lactone 6-phosphate. beta-D-Glucose 6-phosphate + NADP+ <=> D-Glucono-1,5-lactone 6-phosphate + NADPH + H+ (R02736, EC 1.1.1.363, 1.1.1.49). Catalysed by glucose-6-phosphate 1-dehydrogenase: zwf (RPE78_11360).
2. D-Glucono-1,5-lactone 6-phosphate <=> 6-Phospho-D-gluconate. D-Glucono-1,5-lactone 6-phosphate + H2O <=> 6-Phospho-D-gluconate (R02035, EC 3.1.1.31). Catalysed by 6-phosphogluconolactonase: pgl (RPE78_11355).
3. 6-Phospho-D-gluconate <=> 2-Dehydro-3-deoxy-6-phospho-D-gluconate. 6-Phospho-D-gluconate <=> 2-Dehydro-3-deoxy-6-phospho-D-gluconate + H2O (R02036, EC 4.2.1.12). Catalysed by phosphogluconate dehydratase: edd (RPE78_11330).
4. 2-Dehydro-3-deoxy-6-phospho-D-gluconate <=> D-Glyceraldehyde 3-phosphate + Pyruvate (R05605, EC 4.1.2.14). Catalysed by 2-dehydro-3-deoxyphosphogluconate aldolase / (4S)-4-hydroxy-2-oxoglutarate aldolase: eda (RPE78_11325).

Reaction sequence 5
1. Nitrate <=> Nitrite. Nitrite + Acceptor + H2O <=> Nitrate + Reduced acceptor (R00798, EC 1.7.99.-). Catalysed by nitrate reductase / nitrite oxidoreductase, beta subunit: narH (RPE78_18265); nitrate reductase gamma subunit: narI (RPE78_18275).
2. Nitrite <=> Ammonia. Ammonia + 3 NAD+ + 2 H2O <=> Nitrite + 3 NADH + 3 H+ (R00787, EC 1.7.1.4). Catalysed by nitrite reductase [NAD(P)H] small subunit: nirD (RPE78_08915). Alternatively: Ammonia + 3 NADP+ + 2 H2O <=> Nitrite + 3 NADPH + 3 H+ (R00789, EC 1.7.1.4). Catalysed by nitrite reductase [NAD(P)H] small subunit: nirD.

Reaction sequence 6 (genes listed for only part of it)
1. CO2 + D-Ribulose 1,5-bisphosphate <=> 3-Phospho-D-glycerate. Reaction R00024.
2. 3-Phospho-D-glycerate <=> 3-Phospho-D-glyceroyl phosphate. ATP + 3-Phospho-D-glycerate <=> ADP + 3-Phospho-D-glyceroyl phosphate (R01512, EC 2.7.2.3). Catalysed by phosphoglycerate kinase: RPE78_13495.
3. 3-Phospho-D-glyceroyl phosphate <=> D-Glyceraldehyde 3-phosphate. D-Glyceraldehyde 3-phosphate + Orthophosphate + NAD+ <=> 3-Phospho-D-glyceroyl phosphate + NADH + H+ (R01061, EC 1.2.1.12). Catalysed by glyceraldehyde 3-phosphate dehydrogenase (phosphorylating): gap (RPE78_00525), gap (RPE78_00535).
4. D-Glyceraldehyde 3-phosphate <=> Glycerone phosphate (R01015, EC 5.3.1.1). Catalysed by triosephosphate isomerase (TIM): tpiA (RPE78_00285).
5. D-Glyceraldehyde 3-phosphate + Glycerone phosphate <=> D-Fructose 1,6-bisphosphate. D-Fructose 1,6-bisphosphate <=> Glycerone phosphate + D-Glyceraldehyde 3-phosphate (R01068, EC 4.1.2.13). Catalysed by fructose-bisphosphate aldolase, class I: RPE78_13490.
6. D-Fructose 1,6-bisphosphate <=> D-Fructose 6-phosphate. D-Fructose 1,6-bisphosphate + H2O <=> D-Fructose 6-phosphate + Orthophosphate (R00762, EC 3.1.3.11). Catalysed by fructose-1,6-bisphosphatase I: RPE78_11195; fructose-1,6-bisphosphatase II / sedoheptulose-1,7-bisphosphatase: glpX (RPE78_02540).
7. D-Fructose 6-phosphate + D-Glyceraldehyde 3-phosphate <=> D-Erythrose 4-phosphate + D-Xylulose 5-phosphate. Reaction R01067 (tkt), as in step 1 of reaction sequence 1.
8. D-Erythrose 4-phosphate + Glycerone phosphate <=> Sedoheptulose 1,7-bisphosphate. Sedoheptulose 1,7-bisphosphate <=> Glycerone phosphate + D-Erythrose 4-phosphate (R01829, EC 4.1.2.13). Catalysed by fructose-bisphosphate aldolase, class I: RPE78_13490.
9. From the product of step 7: D-Erythrose 4-phosphate + D-Fructose 6-phosphate <=> Sedoheptulose 7-phosphate + D-Glyceraldehyde 3-phosphate. Reaction R08575 (fsa), as in step 2 of reaction sequence 1.
10. From the product of step 8: Sedoheptulose 1,7-bisphosphate <=> Sedoheptulose 7-phosphate. Sedoheptulose 1,7-bisphosphate + H2O <=> Sedoheptulose 7-phosphate + Orthophosphate (R01845, EC 3.1.3.11, 3.1.3.37). Catalysed by fructose-1,6-bisphosphatase II / sedoheptulose-1,7-bisphosphatase: glpX.
11. Sedoheptulose 7-phosphate + D-Glyceraldehyde 3-phosphate <=> D-Ribose 5-phosphate + D-Xylulose 5-phosphate. Reaction R01641 (tkt), as in step 3 of reaction sequence 1.
12. D-Ribose 5-phosphate <=> D-Ribulose 5-phosphate. Reaction R01056 (rpiA), as in step 5 of reaction sequence 1.
13. From the product of step 11: D-Xylulose 5-phosphate <=> D-Ribulose 5-phosphate. Reaction R01529 (rpe), as in step 4 of reaction sequence 1.
14. D-Ribulose 5-phosphate <=> D-Ribulose 1,5-bisphosphate. Reaction R01523.

Reaction sequence 7 (genes listed for only part of it)
1. beta-D-Glucose 6-phosphate <=> D-Glucono-1,5-lactone 6-phosphate. Reaction R02736 (zwf), as in step 1 of reaction sequence 4. Alternatively: beta-D-Glucose 6-phosphate + NAD+ <=> D-Glucono-1,5-lactone 6-phosphate + NADH + H+ (R10907, EC 1.1.1.363). Catalysed by glucose-6-phosphate 1-dehydrogenase: zwf.
2. D-Glucono-1,5-lactone 6-phosphate <=> 6-Phospho-D-gluconate. Reaction R02035 (pgl), as in step 2 of reaction sequence 4.
3. 6-Phospho-D-gluconate <=> D-Ribulose 5-phosphate. Reaction R01528 or R10221.
4. D-Ribulose 5-phosphate <=> D-Xylulose 5-phosphate. Reaction R01529 (rpe), as in step 4 of reaction sequence 1.
5. From the product of step 3: D-Ribulose 5-phosphate <=> D-Ribose 5-phosphate. Reaction R01056 (rpiA), as in step 5 of reaction sequence 1.
6. D-Ribose 5-phosphate + D-Xylulose 5-phosphate <=> Sedoheptulose 7-phosphate + D-Glyceraldehyde 3-phosphate. Reaction R01641 (tkt), as in step 3 of reaction sequence 1.
7. Sedoheptulose 7-phosphate + D-Glyceraldehyde 3-phosphate <=> D-Erythrose 4-phosphate + D-Fructose 6-phosphate. Reaction R08575 (fsa), as in step 2 of reaction sequence 1.
8. D-Erythrose 4-phosphate + D-Xylulose 5-phosphate <=> D-Fructose 6-phosphate + D-Glyceraldehyde 3-phosphate. Reaction R01067 (tkt), as in step 1 of reaction sequence 1.
9. D-Fructose 6-phosphate <=> alpha-D-Glucose 6-phosphate. alpha-D-Glucose 6-phosphate <=> D-Fructose 6-phosphate (R13199, EC 5.3.1.9). Catalysed by glucose-6-phosphate isomerase: pgi (RPE78_11350).
10. alpha-D-Glucose 6-phosphate <=> beta-D-Glucose 6-phosphate (R02739, EC 5.3.1.9). Catalysed by glucose-6-phosphate isomerase: pgi.

Reaction sequence 8 (genes listed for only part of it)
1. Sulfate <=> Adenylyl sulfate. ATP + Sulfate <=> Diphosphate + Adenylyl sulfate (R00529, EC 2.7.7.4). Catalysed by bifunctional enzyme CysN/CysC: cysN (RPE78_15780); sulfate adenylyltransferase subunit 2: cysD (RPE78_15785).
2. Adenylyl sulfate <=> 3'-Phosphoadenylyl sulfate. ATP + Adenylyl sulfate <=> ADP + 3'-Phosphoadenylyl sulfate (R00509, EC 2.7.1.25). Catalysed by bifunctional enzyme CysN/CysC: cysN.
3. 3'-Phosphoadenylyl sulfate <=> Sulfite. Thioredoxin + 3'-Phosphoadenylyl sulfate <=> Thioredoxin disulfide + Sulfite + Adenosine 3',5'-bisphosphate (R02021, EC 1.8.4.8). Catalysed by phosphoadenosine phosphosulfate reductase: RPE78_00340.
4. Sulfite <=> Hydrogen sulfide. Reaction R00858 or R00859.

Reaction sequence 9 (genes listed for only part of it)
1. Ectoine <=> N(alpha)-Acetyl-L-2,4-diaminobutyrate. Ectoine + H2O <=> N(alpha)-Acetyl-L-2,4-diaminobutyrate (R09800, EC 3.5.4.44). Catalysed by ectoine hydrolase: RPE78_07830.
2. N(alpha)-Acetyl-L-2,4-diaminobutyrate <=> L-2,4-Diaminobutanoate. Reaction R09801.
3. L-2,4-Diaminobutanoate <=> L-Aspartate 4-semialdehyde. Reaction R06977 (ectB), as in step 3 of reaction sequence 3.
4. L-Aspartate 4-semialdehyde <=> L-Aspartate. L-Aspartate 4-semialdehyde + NAD+ + H2O <=> L-Aspartate + NADH + H+ (R09805, EC 1.2.1.-). Catalysed by aspartate-semialdehyde dehydrogenase: RPE78_04360.

Further reactions
Acetyl-CoA <=> Malonyl-CoA. ATP + Acetyl-CoA + HCO3- <=> ADP + Orthophosphate + Malonyl-CoA (R00742, EC 6.4.1.2). Catalysed by acetyl-CoA carboxylase carboxyl transferase subunit alpha: RPE78_05400; acetyl-CoA carboxylase carboxyl transferase subunit beta: accD (RPE78_06410).
(S)-Methylmalonyl-CoA <=> (R)-Methylmalonyl-CoA. (R)-Methylmalonyl-CoA <=> (S)-Methylmalonyl-CoA (R02765, EC 5.1.99.1). Catalysed by methylmalonyl-CoA/ethylmalonyl-CoA epimerase: mce (RPE78_08750).
(R)-Methylmalonyl-CoA <=> Succinyl-CoA (R00833, EC 5.4.99.2). Catalysed by methylmalonyl-CoA mutase: scpA (RPE78_10010).
L-erythro-3-Methylmalyl-CoA <=> 2-Methylfumaryl-CoA. L-erythro-3-Methylmalyl-CoA <=> 2-Methylfumaryl-CoA + H2O (R05076, EC 4.2.1.148). Catalysed by 2-methylfumaryl-CoA hydratase: RPE78_08270.
Acetoacetyl-CoA <=> Acetyl-CoA. 2 Acetyl-CoA <=> CoA + Acetoacetyl-CoA (R00238, EC 2.3.1.9). Catalysed by acetyl-CoA C-acetyltransferase: RPE78_05465, RPE78_14595.
Catechol <=> 2-Hydroxymuconate semialdehyde. Catechol + Oxygen <=> 2-Hydroxymuconate semialdehyde (R00816, EC 1.13.11.2). Catalysed by catechol 2,3-dioxygenase: RPE78_04115.
4-Methylcatechol <=> 2-Hydroxy-5-methyl-cis,cis-muconic semialdehyde. 4-Methylcatechol + Oxygen <=> 2-Hydroxy-5-methyl-cis,cis-muconic semialdehyde (R05295, EC 1.13.11.2). Catalysed by catechol 2,3-dioxygenase: RPE78_04115.
Succinate <=> Succinyl-CoA. ATP + Succinate + CoA <=> ADP + Orthophosphate + Succinyl-CoA (R00405, EC 6.2.1.5). Catalysed by succinyl-CoA synthetase alpha subunit: sucD (RPE78_08230); succinyl-CoA synthetase beta subunit: sucC (RPE78_08235).
Isocitrate <=> cis-Aconitate. Isocitrate <=> cis-Aconitate + H2O (R01900, EC 4.2.1.3). Catalysed by aconitate hydratase 2 / 2-methylisocitrate dehydratase: RPE78_05520; aconitate hydratase A / 2-methylisocitrate dehydratase: acnA.
cis-Aconitate <=> Citrate. Citrate <=> cis-Aconitate + H2O (R01325, EC 4.2.1.3). Catalysed by aconitate hydratase 2 / 2-methylisocitrate dehydratase: RPE78_05520; aconitate hydratase A / 2-methylisocitrate dehydratase: acnA.
Crotonoyl-CoA <=> (2S)-Ethylmalonyl-CoA. (2S)-Ethylmalonyl-CoA + NADP+ <=> Crotonoyl-CoA + CO2 + NADPH + H+ (R09291, EC 1.3.1.85). Catalysed by crotonyl-CoA carboxylase/reductase: ccrA (RPE78_02945).
(2S)-Ethylmalonyl-CoA <=> (2R)-Ethylmalonyl-CoA (R09979, EC 5.1.99.1). Catalysed by methylmalonyl-CoA/ethylmalonyl-CoA epimerase: mce.
Oxaloacetate + Acetyl-CoA <=> Citrate. Citrate + CoA <=> Acetyl-CoA + H2O + Oxaloacetate (R00351, EC 2.3.3.5). Catalysed by 2-methylcitrate synthase: prpC.
2-Oxoglutarate <=> L-Glutamate. L-Glutamate + NADP+ + H2O <=> 2-Oxoglutarate + Ammonia + NADPH + H+ (R00248, EC 1.4.1.13). Catalysed by glutamate synthase (NADPH) large chain: gltB (RPE78_05800).
L-2-Aminoadipate 6-semialdehyde <=> L-2-Aminoadipate (R13037). Catalysed by L-aminoadipate-semialdehyde dehydrogenase: RPE78_17860.
Glycine <=> L-Serine. 5,10-Methylenetetrahydrofolate + Glycine + H2O <=> Tetrahydrofolate + L-Serine (R00945, EC 2.1.2.1). Catalysed by glycine hydroxymethyltransferase: glyA (RPE78_03760).
Hydroxypyruvate <=> D-Glycerate. D-Glycerate + NAD+ <=> Hydroxypyruvate + NADH + H+ (R01388, EC 1.1.1.81). Catalysed by glyoxylate/hydroxypyruvate reductase: RPE78_17695.
2-Phospho-D-glycerate <=> Phosphoenolpyruvate. 2-Phospho-D-glycerate <=> Phosphoenolpyruvate + H2O (R00658, EC 4.2.1.11). Catalysed by enolase 1/2/3: eno (RPE78_13460).
(3S)-3-Hydroxyadipyl-CoA <=> 3-Oxoadipyl-CoA. (3S)-3-Hydroxyadipyl-CoA + NAD+ <=> 3-Oxoadipyl-CoA + NADH + H+ (R06941, EC 1.1.1.157). Catalysed by 3-hydroxybutyryl-CoA dehydrogenase: RPE78_03515.
3-Oxoadipyl-CoA <=> Succinyl-CoA. Succinyl-CoA + Acetyl-CoA <=> CoA + 3-Oxoadipyl-CoA (R00829, EC 2.3.1.174). Catalysed by 3-oxoadipyl-CoA thiolase: pcaF (RPE78_17550).
Acetate <=> Acetyl-CoA. ATP + Acetate + CoA <=> AMP + Diphosphate + Acetyl-CoA (R00235, EC 6.2.1.1). Catalysed by acetyl-CoA synthetase: acs (RPE78_01370).
10-Formyltetrahydrofolate <=> 5,10-Methenyltetrahydrofolate. 5,10-Methenyltetrahydrofolate + H2O <=> 10-Formyltetrahydrofolate + H+ (R01655, EC 3.5.4.9). Catalysed by methylenetetrahydrofolate dehydrogenase (NADP+) / methenyltetrahydrofolate cyclohydrolase: folD (RPE78_04000).
5,10-Methenyltetrahydrofolate <=> 5,10-Methylenetetrahydrofolate. 5,10-Methylenetetrahydrofolate + NADP+ <=> 5,10-Methenyltetrahydrofolate + NADPH (R01220, EC 1.5.1.5). Catalysed by methylenetetrahydrofolate dehydrogenase (NADP+) / methenyltetrahydrofolate cyclohydrolase: folD.
5,10-Methylenetetrahydrofolate <=> 5-Methyltetrahydrofolate. 5-Methyltetrahydrofolate + NAD+ <=> 5,10-Methylenetetrahydrofolate + NADH + H+ (R07168, EC 1.5.1.54). Catalysed by methylenetetrahydrofolate reductase (NADH): metF (RPE78_07475).
(2R)-3-Sulfolactate <=> 3-Sulfopyruvate. (2R)-3-Sulfolactate + NAD+ <=> 3-Sulfopyruvate + NADH + H+ (R07136, EC 1.1.1.37). Catalysed by malate dehydrogenase: mdh.
Trimethylamine <=> 2-(Methylthio)ethanesulfonate. Trimethylamine + Coenzyme M <=> 2-(Methylthio)ethanesulfonate + Dimethylamine (R09124, EC 2.1.1.250). Catalysed by trimethylamine---corrinoid protein Co-methyltransferase: RPE78_12010.
3-Oxopropanoate <=> Acetyl-CoA. 3-Oxopropanoate + CoA + NAD+ <=> Acetyl-CoA + CO2 + NADH + H+ (R00705, EC 1.2.1.18, 1.2.1.27). Catalysed by malonate-semialdehyde dehydrogenase (acetylating) / methylmalonate-semialdehyde dehydrogenase: RPE78_00560.
3-Oxopropanoate <=> Acetyl-CoA. 3-Oxopropanoate + CoA + NADP+ <=> Acetyl-CoA + CO2 + NADPH + H+ (R00706, EC 1.2.1.18). Catalysed by malonate-semialdehyde dehydrogenase (acetylating) / methylmalonate-semialdehyde dehydrogenase: RPE78_00560.
(S)-Malate <=> Pyruvate + CO2. (S)-Malate + NADP+ <=> Pyruvate + CO2 + NADPH + H+ (R00216, EC 1.1.1.40). Catalysed by malate dehydrogenase (oxaloacetate-decarboxylating)(NADP+): RPE78_03740, RPE78_06005.
Nitrate <=> Nitrite. Nitrate + Hydroquinone <=> Nitrite + Quinone + H2O (R09497, EC 1.7.5.1). Catalysed by nitrate reductase / nitrite oxidoreductase, beta subunit: narH; nitrate reductase gamma subunit: narI.
Acetaldehyde <=> Acetate. Acetaldehyde + NAD+ + H2O <=> Acetate + NADH + H+ (R00710, EC 1.2.1.3). Catalysed by aldehyde dehydrogenase (NAD+): RPE78_07190.
Acetaldehyde <=> Acetate. Acetaldehyde + NADP+ + H2O <=> Acetate + NADPH + H+ (R00711, EC 1.2.1.-). Catalysed by aldehyde dehydrogenase: adh (RPE78_13200).
Glycolate <=> Glyoxylate. Glycolate + NADP+ <=> Glyoxylate + NADPH + H+ (R00465, EC 1.1.1.79). Catalysed by glyoxylate/hydroxypyruvate reductase: RPE78_17695.
(S)-Malate <=> Glyoxylate. (S)-Malate + CoA <=> Acetyl-CoA + H2O + Glyoxylate (R00472, EC 2.3.3.9). Catalysed by malate synthase: aceB (RPE78_16230).
Pyruvate <=> Phosphoenolpyruvate. ATP + Pyruvate <=> ADP + Phosphoenolpyruvate (R00200, EC 2.7.1.40). Catalysed by pyruvate kinase: RPE78_03835, pyk (RPE78_05360).
Pyruvate <=> Acetyl-CoA. Pyruvate + CoA + NAD+ <=> Acetyl-CoA + CO2 + NADH + H+ (R00209, EC 1.2.1.104). Catalysed by pyruvate dehydrogenase E1 component subunit alpha: pdhA (RPE78_13515); dihydrolipoyl dehydrogenase: lpdA (RPE78_00605), lpdA (RPE78_08195).
(S)-3-Hydroxybutanoyl-CoA <=> Acetoacetyl-CoA. (S)-3-Hydroxybutanoyl-CoA + NADP+ <=> Acetoacetyl-CoA + NADPH + H+ (R01976, EC 1.1.1.157). Catalysed by 3-hydroxybutyryl-CoA dehydrogenase: RPE78_03515.
L-Glutamate <=> L-Glutamine. 2 L-Glutamate + NADP+ <=> L-Glutamine + 2-Oxoglutarate + NADPH + H+ (R00114, EC 1.4.1.13). Catalysed by glutamate synthase (NADPH) large chain: gltB.
2-Oxoglutarate <=> Succinyl-CoA. 2-Oxoglutarate + CoA + NAD+ <=> Succinyl-CoA + CO2 + NADH + H+ (R08549, EC 1.2.1.105). Catalysed by dihydrolipoyl dehydrogenase: lpdA; 2-oxoglutarate dehydrogenase E2 component (dihydrolipoamide succinyltransferase): odhB (RPE78_08215).
L-Glutamate <=> L-Glutamyl-tRNA(Glu). tRNA(Glu) + L-Glutamate + ATP <=> L-Glutamyl-tRNA(Glu) + Diphosphate + AMP (R05578, EC 6.1.1.17). Catalysed by glutamyl-tRNA synthetase: gltX (RPE78_02750), gltX (RPE78_11035).
5-Aminolevulinate <=> Porphobilinogen. 2 5-Aminolevulinate <=> Porphobilinogen + 2 H2O (R00036, EC 4.2.1.24). Catalysed by porphobilinogen synthase: hemB (RPE78_12700).
Porphobilinogen <=> Hydroxymethylbilane. 4 Porphobilinogen + H2O <=> Hydroxymethylbilane + 4 Ammonia (R00084, EC 2.5.1.61). Catalysed by hydroxymethylbilane synthase: hemC (RPE78_04470).
Uroporphyrinogen III <=> Precorrin 2. 2 S-Adenosyl-L-methionine + Uroporphyrinogen III <=> 2 S-Adenosyl-L-homocysteine + Precorrin 2 (R03194, EC 2.1.1.107). Catalysed by uroporphyrin-III C-methyltransferase / precorrin-2 dehydrogenase / sirohydrochlorin ferrochelatase: cobA (RPE78_08900); uroporphyrin-III C-methyltransferase: cobA (RPE78_00325), cobA (RPE78_12995).
Precorrin 2 <=> Sirohydrochlorin. Precorrin 2 + NAD+ <=> Sirohydrochlorin + NADH + H+ (R03947, EC 1.3.1.76). Catalysed by uroporphyrin-III C-methyltransferase / precorrin-2 dehydrogenase / sirohydrochlorin ferrochelatase: cobA.
3-Phospho-D-glycerate <=> 3-Phosphonooxypyruvate. 3-Phospho-D-glycerate + NAD+ <=> 3-Phosphonooxypyruvate + NADH + H+ (R01513, EC 1.1.1.95). Catalysed by D-3-phosphoglycerate dehydrogenase / 2-oxoglutarate reductase: serA (RPE78_07335).
D-Lysine <=> 6-Amino-2-oxohexanoate. D-Lysine + 2-Oxo acid <=> 6-Amino-2-oxohexanoate + D-Amino acid (R02851, EC 2.6.1.21). Catalysed by D-alanine transaminase: RPE78_05375.
L-Serine <=> O-Acetyl-L-serine. L-Serine + Acetyl-CoA <=> O-Acetyl-L-serine + CoA (R00586, EC 2.3.1.30). Catalysed by serine O-acetyltransferase: cysE (RPE78_13530).
L-Serine <=> 5,10-Methylenetetrahydromethanopterin. L-Serine + 5,6,7,8-Tetrahydromethanopterin <=> 5,10-Methylenetetrahydromethanopterin + Glycine + H2O (R09099, EC 2.1.2.1). Catalysed by glycine hydroxymethyltransferase: glyA.
2-Phospho-D-glycerate <=> 3-Phospho-D-glycerate (R01518, EC 5.4.2.12). Catalysed by 2,3-bisphosphoglycerate-independent phosphoglycerate mutase: gpmI (RPE78_06120).
alpha-D-Glucose 6-phosphate <=> beta-D-Fructose 6-phosphate (R02740, EC 5.3.1.9). Catalysed by glucose-6-phosphate isomerase: pgi.
2,3-Dihydroxytoluene <=> 2-Hydroxy-6-keto-2,4-heptadienoate. 2,3-Dihydroxytoluene + Oxygen <=> 2-Hydroxy-6-keto-2,4-heptadienoate (R04089, EC 1.13.11.2). Catalysed by catechol 2,3-dioxygenase: RPE78_04115.
S-Formylglutathione <=> Formate. S-Formylglutathione + H2O <=> Formate + Glutathione (R00527, EC 3.1.2.12). Catalysed by S-formylglutathione hydrolase: fghA (RPE78_07270).
Methylamine <=> N-Methyl-L-glutamate. Methylamine + L-Glutamate <=> Ammonia + N-Methyl-L-glutamate (R01586, EC 2.1.1.21). Catalysed by methylamine---glutamate N-methyltransferase subunit B: RPE78_14075.
N-Methyl-L-glutamate <=> Formaldehyde. N-Methyl-L-glutamate + Acceptor + H2O <=> L-Glutamate + Formaldehyde + Reduced acceptor (R00609, EC 1.5.99.5). Catalysed by methylglutamate dehydrogenase subunit B: RPE78_14050.
L-Aspartate 4-semialdehyde <=> (2S,4S)-4-Hydroxy-2,3,4,5-tetrahydrodipicolinate. L-Aspartate 4-semialdehyde + Pyruvate <=> (2S,4S)-4-Hydroxy-2,3,4,5-tetrahydrodipicolinate + H2O (R10147, EC 4.3.3.7). Catalysed by 4-hydroxy-tetrahydrodipicolinate synthase: dapA (RPE78_04690).
5-Hydroxyectoine <=> (2S,3S)-2-Acetamido-3-hydroxy-4-aminobutyrate. 5-Hydroxyectoine + H2O <=> (2S,3S)-2-Acetamido-3-hydroxy-4-aminobutyrate (R13638, EC 3.5.4.44). Catalysed by ectoine hydrolase: RPE78_07830.
2-Oxohept-3-enedioate <=> 2,4-Dihydroxyhept-2-enedioate. 2-Oxohept-3-enedioate + H2O <=> 2,4-Dihydroxyhept-2-enedioate (R04132, EC 4.2.1.-). Catalysed by 2-oxo-hept-3-ene-1,7-dioate hydratase: hpaH (RPE78_17425).
Xanthine <=> Urate. Xanthine + NAD+ + H2O <=> Urate + NADH + H+ (R02103, EC 1.17.1.4). Catalysed by xanthine dehydrogenase large subunit: xdhB (RPE78_08465).
5-Hydroxyisourate <=> 5-Hydroxy-2-oxo-4-ureido-2,5-dihydro-1H-imidazole-5-carboxylate. 5-Hydroxyisourate + H2O <=> 5-Hydroxy-2-oxo-4-ureido-2,5-dihydro-1H-imidazole-5-carboxylate (R06601, EC 3.5.2.17). Catalysed by 5-hydroxyisourate hydrolase: uraH (RPE78_00990).
(S)-Allantoin <=> Allantoate. (S)-Allantoin + H2O <=> Allantoate (R02425, EC 3.5.2.5). Catalysed by allantoinase: puuE (RPE78_00995).
Urea <=> HCO3- + Ammonia. Urea + 2 H2O <=> HCO3- + 2 Ammonia (R13420, EC 3.5.1.5). Catalysed by urease subunit alpha: ureC (RPE78_10335).
(S)-Ureidoglycine <=> (S)-Ureidoglycolate. (S)-Ureidoglycine + H2O <=> (S)-Ureidoglycolate + Ammonia (R05554, EC 3.5.3.26). Catalysed by (S)-ureidoglycine aminohydrolase: RPE78_01000.
Urate <=> 5-Hydroxyisourate. Urate + NADH + H+ + Oxygen <=> 5-Hydroxyisourate + NAD+ + H2O (R09514, EC 1.14.13.113). Catalysed by FAD-dependent urate hydroxylase: hpxO (RPE78_14645).
Acrylic acid <=> Acrylamide. Acrylic acid + Ammonia <=> Acrylamide + H2O (R05551, EC 3.5.1.4). Catalysed by amidase: RPE78_15935.
3'-Phosphoadenylyl sulfate <=> Adenylyl sulfate. 3'-Phosphoadenylyl sulfate + H2O <=> Adenylyl sulfate + Orthophosphate (R00508, EC 3.1.3.7). Catalysed by 3'(2'), 5'-bisphosphate nucleotidase: cysQ (RPE78_07810).
O-Succinyl-L-homoserine + Hydrogen sulfide <=> L-Homocysteine + Succinate (R01288, EC 2.5.1.-). Catalysed by O-succinylhomoserine sulfhydrylase: metZ (RPE78_01740).
3-Oxoadipate <=> 2-Maleylacetate. 3-Oxoadipate + NAD+ <=> 2-Maleylacetate + NADH + H+ (R02988, EC 1.3.1.32). Catalysed by maleylacetate reductase: RPE78_15125.
3-Oxoadipate <=> 2-Maleylacetate. 3-Oxoadipate + NADP+ <=> 2-Maleylacetate + NADPH + H+ (R02989, EC 1.3.1.32). Catalysed by maleylacetate reductase: RPE78_15125.
Thiosulfate <=> Sulfite. Thiosulfate + Cyanide ion <=> Sulfite + Thiocyanate (R01931, EC 2.8.1.1). Catalysed by thiosulfate/3-mercaptopyruvate sulfurtransferase: sseA (RPE78_05080).
D-Glucose 1-phosphate <=> UDP-glucose. UTP + D-Glucose 1-phosphate <=> Diphosphate + UDP-glucose (R00289, EC 2.7.7.9). Catalysed by UTP--glucose-1-phosphate uridylyltransferase: galU (RPE78_07800).
O-Phospho-L-serine <=> L-Serine. O-Phospho-L-serine + H2O <=> L-Serine + Orthophosphate (R00582, EC 3.1.3.3). Catalysed by phosphoserine phosphatase: serB (RPE78_07345).
(R)-Lactate <=> Pyruvate. (R)-Lactate + NAD+ <=> Pyruvate + NADH + H+ (R00704, EC 1.1.1.28). Catalysed by D-lactate dehydrogenase (quinone): dld (RPE78_13360).
Ethanol <=> Acetaldehyde. Ethanol + NAD+ <=> Acetaldehyde + NADH + H+ (R00754, EC 1.1.1.1). Catalysed by alcohol dehydrogenase, propanol-preferring: adhP (RPE78_11400).
D-Fructose 1-phosphate <=> Glycerone phosphate. D-Fructose 1-phosphate <=> Glycerone phosphate + D-Glyceraldehyde (R02568, EC 4.1.2.13). Catalysed by fructose-bisphosphate aldolase, class I: RPE78_13490.
beta-D-Glucose <=> D-Glucono-1,5-lactone. beta-D-Glucose + NAD+ <=> D-Glucono-1,5-lactone + NADH + H+ (R01520, EC 1.1.1.47). Catalysed by glucose 1-dehydrogenase: RPE78_04370.
beta-D-Glucose <=> D-Glucono-1,5-lactone. beta-D-Glucose + NADP+ <=> D-Glucono-1,5-lactone + NADPH + H+ (R01521, EC 1.1.1.47). Catalysed by glucose 1-dehydrogenase: RPE78_04370.
D-Glucose 1-phosphate <=> alpha-D-Glucose 6-phosphate (R00959, EC 5.4.2.2). Catalysed by phosphoglucomutase: RPE78_12125.
myo-Inositol <=> 2,4,6/3,5-Pentahydroxycyclohexanone. myo-Inositol + NAD+ <=> 2,4,6/3,5-Pentahydroxycyclohexanone + NADH + H+ (R01183, EC 1.1.1.18). Catalysed by myo-inositol 2-dehydrogenase / D-chiro-inositol 1-dehydrogenase: iolG (RPE78_15605).
2,4,6/3,5-Pentahydroxycyclohexanone <=> 3D-3,5/4-Trihydroxycyclohexane-1,2-dione. 2,4,6/3,5-Pentahydroxycyclohexanone <=> 3D-3,5/4-Trihydroxycyclohexane-1,2-dione + H2O (R02782, EC 4.2.1.44). Catalysed by inosose dehydratase: iolE (RPE78_15640).
2-Deoxy-5-keto-D-gluconic acid <=> 2-Deoxy-5-keto-D-gluconic acid 6-phosphate. 2-Deoxy-5-keto-D-gluconic acid + ATP <=> 2-Deoxy-5-keto-D-gluconic acid 6-phosphate + ADP (R05661, EC 2.7.1.92). Catalysed by 5-dehydro-2-deoxygluconokinase: iolC (RPE78_15630).
Pyridoxamine <=> Pyridoxal. Pyridoxamine + H2O + Oxygen <=> Pyridoxal + Ammonia + Hydrogen peroxide (R01710, EC 1.4.3.5). Catalysed by pyridoxamine 5'-phosphate oxidase: pdxH (RPE78_11120).
Pyridoxine <=> Pyridoxal. Pyridoxine + Oxygen <=> Pyridoxal + Hydrogen peroxide (R01711, EC 1.4.3.5). Catalysed by pyridoxamine 5'-phosphate oxidase: pdxH.
O-Phospho-L-homoserine <=> L-Threonine. O-Phospho-L-homoserine + H2O <=> L-Threonine + Orthophosphate (R01466, EC 4.2.3.1). Catalysed by threonine synthase: thrC (RPE78_03890), thrC (RPE78_06715).
L-Homoserine <=> O-Succinyl-L-homoserine. Succinyl-CoA + L-Homoserine <=> CoA + O-Succinyl-L-homoserine (R01777, EC 2.3.1.46). Catalysed by homoserine O-succinyltransferase/O-acetyltransferase: metA (RPE78_11455).
N-Succinyl-LL-2,6-diaminoheptanedioate <=> LL-2,6-Diaminoheptanedioate. N-Succinyl-LL-2,6-diaminoheptanedioate + H2O <=> Succinate + LL-2,6-Diaminoheptanedioate (R02734, EC 3.5.1.18). Catalysed by succinyl-diaminopimelate desuccinylase: dapE (RPE78_03575).
LL-2,6-Diaminoheptanedioate <=> meso-2,6-Diaminoheptanedioate (R02735, EC 5.1.1.7). Catalysed by diaminopimelate epimerase: dapF (RPE78_05510).
meso-2,6-Diaminoheptanedioate <=> L-Lysine. meso-2,6-Diaminoheptanedioate <=> L-Lysine + CO2 (R00451, EC 4.1.1.20). Catalysed by diaminopimelate decarboxylase: lysA (RPE78_00065), lysA (RPE78_05435).
2-Chloromaleylacetate <=> 2-Maleylacetate. 2-Chloromaleylacetate + NADH <=> 2-Maleylacetate + NAD+ + Cl- (R05355, EC 1.3.1.32). Catalysed by maleylacetate reductase: RPE78_15125.
O-Phospho-L-serine <=> 3-Phosphonooxypyruvate. O-Phospho-L-serine + 2-Oxoglutarate <=> 3-Phosphonooxypyruvate + L-Glutamate (R04173, EC 2.6.1.52). Catalysed by phosphoserine aminotransferase: RPE78_07340.
2,3,4,5-Tetrahydrodipicolinate <=> (2S,4S)-4-Hydroxy-2,3,4,5-tetrahydrodipicolinate. 2,3,4,5-Tetrahydrodipicolinate + NAD+ + H2O <=> (2S,4S)-4-Hydroxy-2,3,4,5-tetrahydrodipicolinate + NADH + H+ (R04198, EC 1.17.1.8). Catalysed by 4-hydroxy-tetrahydrodipicolinate reductase: dapB (RPE78_07125).
2,3,4,5-Tetrahydrodipicolinate <=> (2S,4S)-4-Hydroxy-2,3,4,5-tetrahydrodipicolinate. 2,3,4,5-Tetrahydrodipicolinate + NADP+ + H2O <=> (2S,4S)-4-Hydroxy-2,3,4,5-tetrahydrodipicolinate + NADPH + H+ (R04199, EC 1.17.1.8). Catalysed by 4-hydroxy-tetrahydrodipicolinate reductase: dapB.
2-Bromomaleylacetate <=> 2-Maleylacetate. 2-Bromomaleylacetate + NADH + H+ <=> 2-Maleylacetate + NAD+ + Bromide (R07781, EC 1.3.1.32). Catalysed by maleylacetate reductase: RPE78_15125.
2,3,4,5-Tetrahydrodipicolinate <=> N-Succinyl-2-L-amino-6-oxoheptanedioate. Succinyl-CoA + 2,3,4,5-Tetrahydrodipicolinate + H2O <=> CoA + N-Succinyl-2-L-amino-6-oxoheptanedioate (R04365, EC 2.3.1.117). Catalysed by 2,3,4,5-tetrahydropyridine-2,6-dicarboxylate N-succinyltransferase: dapD (RPE78_06475).
N-Succinyl-LL-2,6-diaminoheptanedioate <=> N-Succinyl-2-L-amino-6-oxoheptanedioate. N-Succinyl-LL-2,6-diaminoheptanedioate + 2-Oxoglutarate <=> N-Succinyl-2-L-amino-6-oxoheptanedioate + L-Glutamate (R04475, EC 2.6.1.17). Catalysed by acetylornithine/N-succinyldiaminopimelate aminotransferase: RPE78_04495.
3-Sulfocatechol <=> 2-Hydroxymuconate. 3-Sulfocatechol + Oxygen + H2O <=> 2-Hydroxymuconate + Sulfite (R07795, EC 1.13.11.2). Catalysed by catechol 2,3-dioxygenase: RPE78_04115.
Chloroacetaldehyde <=> Chloroacetic acid. Chloroacetaldehyde + NAD+ + H2O <=> Chloroacetic acid + NADH + H+ (R05286, EC 1.2.1.3). Catalysed by aldehyde dehydrogenase (NAD+): RPE78_07190.
Chloroacetic acid <=> Glycolate. Chloroacetic acid + H2O <=> Glycolate + Hydrochloric acid (R05287, EC 3.8.1.2). Catalysed by 2-haloacid dehalogenase: RPE78_14285.
trans-3-Chloro-2-propene-1-ol <=> trans-3-Chloroallyl aldehyde. trans-3-Chloro-2-propene-1-ol + NAD+ <=> trans-3-Chloroallyl aldehyde + NADH + H+ (R05233, EC 1.1.1.1). Catalysed by alcohol dehydrogenase, propanol-preferring: adhP.
trans-3-Chloroallyl aldehyde <=> trans-3-Chloroacrylic acid. trans-3-Chloroallyl aldehyde + H2O <=> trans-3-Chloroacrylic acid + 2 H+ (R05237, EC 1.2.1.3). Catalysed by aldehyde dehydrogenase (NAD+): RPE78_07190.
cis-3-Chloro-2-propene-1-ol <=> cis-3-Chloroallyl aldehyde. cis-3-Chloro-2-propene-1-ol + NAD+ <=> cis-3-Chloroallyl aldehyde + NADH + H+ (R05234, EC 1.1.1.1). Catalysed by alcohol dehydrogenase, propanol-preferring: adhP.
cis-3-Chloroallyl aldehyde <=> cis-3-Chloroacrylic acid. cis-3-Chloroallyl aldehyde + H2O <=> cis-3-Chloroacrylic acid + 2 H+ (R05238, EC 1.2.1.3). Catalysed by aldehyde dehydrogenase (NAD+): RPE78_07190.
3-Vinylcatechol <=> 2-Hydroxy-6-oxoocta-2,4,7-trienoate. 3-Vinylcatechol + Oxygen <=> 2-Hydroxy-6-oxoocta-2,4,7-trienoate (R05404, EC 1.13.11.2). Catalysed by catechol 2,3-dioxygenase: RPE78_04115.
4-Chlorocatechol <=> 5-Chloro-2-hydroxymuconic semialdehyde. 4-Chlorocatechol + Oxygen <=> 5-Chloro-2-hydroxymuconic semialdehyde (R05406, EC 1.13.11.2). Catalysed by catechol 2,3-dioxygenase: RPE78_04115.
2,5-Dichloro-4-oxohex-2-enedioate <=> 2-Chloro-3-oxoadipate. 2,5-Dichloro-4-oxohex-2-enedioate + 2 NADH + 2 H+ <=> 2-Chloro-3-oxoadipate + Hydrochloric acid + 2 NAD+ (R06848, EC 1.3.1.32). Catalysed by maleylacetate reductase: RPE78_15125.
1-Hydroxymethylnaphthalene <=> 1-Naphthaldehyde. 1-Hydroxymethylnaphthalene + NAD+ <=> 1-Naphthaldehyde + NADH + H+ (R06917, EC 1.1.1.1). Catalysed by alcohol dehydrogenase, propanol-preferring: adhP.
(2-Naphthyl)methanol <=> 2-Naphthaldehyde. (2-Naphthyl)methanol + NAD+ <=> 2-Naphthaldehyde + NADH + H+ (R06927, EC 1.1.1.1). Catalysed by alcohol dehydrogenase, propanol-preferring: adhP.
2-Phenylacetamide <=> Phenylacetic acid. 2-Phenylacetamide + H2O <=> Phenylacetic acid + Ammonia (R02540, EC 3.5.1.4). Catalysed by amidase: RPE78_15935.
Benzamide <=> Benzoate. Benzamide + H2O <=> Benzoate + Ammonia (R05590, EC 3.5.1.4). Catalysed by amidase: RPE78_15935.
2,3,5-Trichloromaleylacetate <=> 2,4-Dichloro-3-oxoadipate. 2,3,5-Trichloromaleylacetate + 2 NADH + 2 H+ <=> 2,4-Dichloro-3-oxoadipate + 2 NAD+ + Hydrochloric acid (R09137, EC 1.3.1.32). Catalysed by maleylacetate reductase: RPE78_15125.
2,3,5-Trichloromaleylacetate <=> 2,4-Dichloro-3-oxoadipate. 2,3,5-Trichloromaleylacetate + 2 NADPH + 2 H+ <=> 2,4-Dichloro-3-oxoadipate + 2 NADP+ + Hydrochloric acid (R09138, EC 1.3.1.32). Catalysed by maleylacetate reductase: RPE78_15125.
2-Chloro-5-methylmaleylacetate <=> 5-Methylmaleylacetate. 2-Chloro-5-methylmaleylacetate + NADH + H+ <=> 5-Methylmaleylacetate + NAD+ + Hydrochloric acid (R09223, EC 1.3.1.32). Catalysed by maleylacetate reductase: RPE78_15125.
5-Methylmaleylacetate <=> 2-Methyl-3-oxoadipate. 5-Methylmaleylacetate + NADH + H+ <=> 2-Methyl-3-oxoadipate + NAD+ (R09224, EC 1.3.1.32). Catalysed by maleylacetate reductase: RPE78_15125.
1D-chiro-Inositol <=> 1-Keto-D-chiro-inositol. 1D-chiro-Inositol + NAD+ <=> 1-Keto-D-chiro-inositol + NADH + H+ (R09951, EC 1.1.1.369). Catalysed by myo-inositol 2-dehydrogenase / D-chiro-inositol 1-dehydrogenase: iolG.
Resorcinol <=> Benzene-1,2,4-triol. Resorcinol + Oxygen + NADPH + H+ <=> Benzene-1,2,4-triol + NADP+ + H2O (R05249, EC 1.14.13.219). Catalysed by resorcinol 4-hydroxylase (NADPH): RPE78_15120.

The pathway described above: Microbial metabolism in diverse environments - Thioclava litoralis
KEGG pathway tlb01120
Class: Pathway map

Modules complete in this genome
Ectoine biosynthesis, aspartate => ectoine (M00033)
Pentose phosphate pathway, non-oxidative phase, fructose-6P => ribose-5P (M00007)
Entner-Doudoroff pathway, glucose-6P => glyceraldehyde-3P + pyruvate (M00008)
Ethylmalonyl pathway (M00373)
Assimilatory nitrate reduction, nitrate => ammonia (M00531)
CAM (Crassulacean acid metabolism), light (M00169)
Methylcitrate cycle (M00982)
